CfelisWinnie (maureencarey/paradigm): genome-scale metabolic model of an organism or community that the file does not name
File with_biomass_CfelisWinnie.xml in the GitHub repository maureencarey/paradigm.

The model has 1084 reactions, 1053 metabolites and 285 genes. Metabolites by compartment: cytosol 919, extracellular space 121, periplasm 8, mitochondrion 3, compartment g 1, extracellular 1.
The model file names no subsystems; reactions are grouped by the subsystem or pathway that their identifiers have in BiGG, VMH, KEGG or MetaCyc, so a group may be only a fragment of its pathway.

Subsystems (reactions, genes):
- Reactions with no subsystem: 169, 50
- Exchange and demand reactions: 123, 0
- Transport: 94, 22
- Glycerophospholipid metabolism: 73, 13
- Cofactor and Prosthetic Group Biosynthesis: 65, 46
- Nucleotide Salvage Pathway: 64, 36
- Transport, extracellular: 42, 6
- Fatty acid synthesis: 30, 2
- Cell Envelope Biosynthesis: 26, 6
- Glycolysis / Gluconeogenesis: 21, 17
- tRNA charging: 20, 34
- Alternate Carbon Metabolism: 19, 20
- Purine and Pyrimidine Biosynthesis: 19, 21
- Glycerolipid metabolism: 14, 4
- Oxidative Phosphorylation: 13, 16
- Lipids: 13, 5
- Fatty Acid Metabolism: 12, 4
- Citric Acid Cycle: 11, 10
- N-Glycan biosynthesis: 11, 7
- Membrane Lipid Metabolism: 10, 1
- Phospholipid Biosynthesis: 10, 9
- Arginine and proline metabolism: 8, 6
- Pentose phosphate pathway: 8, 5
- Fatty acid activation: 8, 3
- Transport, Inner Membrane: 8, 2
- Cysteine Metabolism: 8, 12
- Fatty acid elongation: 7, 2
- Purine metabolism: 7, 8
- Methionine Metabolism: 6, 5
- Lysine metabolism: 6, 5
- Fatty acid biosynthesis: 6, 3
- Sterol Metabolism: 6, 2
- Cholesterol metabolism: 5, 3
- Glutamate metabolism: 4, 4
- Tyrosine, Tryptophan, and Phenylalanine Metabolism: 4, 2
- Glycine, serine and threonine metabolism: 4, 3
- Vitamins & Cofactor Biosynthesis: 4, 1
- Pyruvate metabolism: 4, 2
- Nucleotides: 4, 5
- Valine, leucine, and isoleucine metabolism: 3, 3
- Redox Metabolism: 3, 2
- Polyprenyl Metabolism: 3, 2
- Lipid & Cell Wall Metabolism: 3, 2
- Drug metabolism - other enzymes: 3, 3
- Glutathione metabolism: 3, 1
- Membrane bioenergetics: 3, 3
- TCA cycle: 3, 3
- Fructose and mannose metabolism: 3, 2
- Valine, leucine and isoleucine degradation: 3, 4
- One carbon pool by folate: 3, 1
- Folate biosynthesis: 3, 1
- Phosphoglycerolipid metabolism: 3, 0
- Alanine and Aspartate Metabolism: 2, 3
- Folate Metabolism: 2, 2
- Lipopolysaccharide Biosynthesis / Recycling: 2, 1
- Biomass and maintenance functions: 2, 4
- Anaplerotic Reactions: 2, 2
- Transport, Mitochondrial: 2, 2
- Histidine metabolism: 2, 2
- Teichoic acid biosynthesis: 2, 2
- Gluconeogenesis: 2, 3
- Nucleotide Metabolism: 2, 4
- Butanoate metabolism: 2, 1
- Pantothenate and CoA biosynthesis: 2, 1
- Fatty Acid Degradation: 2, 2
- Membrane Metabolism: 2, 1
- Starch and sucrose metabolism: 2, 2
- Methylglyoxal Metabolism: 2, 2
- Nitrogen metabolism: 2, 1
- Carbohydrates and related molecules: 2, 2
- Respiratory chain: 2, 1
- Vitamins and Cofactor Biosynthesis: 2, 2
- Selenoamino acid metabolism: 2, 1
- Aminosugars metabolism: 1, 1
- Ubiquinone Biosynthesis: 1, 1
- Aromatic Compounds Degradation, B Ketoadipate pathway: 1, 1
- Glycerolipid Synthesis: 1, 1
- UTP/CTP de novo Synthesis: 1, 1
- Transport, mitochondria: 1, 1
- Benzoate degradation: 1, 2
- ROS Detoxification: 1, 1
- Cofactor and Prosthetic Group Metabolism: 1, 3
- Riboflavin metabolism: 1, 1
- Energy Metabolism: 1, 2
- Phosphate and sulfur: 1, 1
- Glycine and Serine Metabolism: 1, 1
- Other Amino Acid Metabolism: 1, 1
- Transport, Golgi Apparatus: 1, 1
- Quinone Biosynthesis: 1, 2
- Phenylalanine metabolism: 1, 1
- Nitrite metabolism: 1, 1
- Transport of unknown mechanism: 1, 1
- Terpenoid backbone biosynthesis: 1, 1
- Pyrimidine metabolism: 1, 1
- Glycoprotein Metabolism: 1, 1
- Tryptophan metabolism: 1, 1
- Lipid Metabolism: 1, 1
- Glycolysis: 1, 1
- Central Metabolism: 1, 1
- Thiamin Biosynthesis: 1, 1
- Photosynthesis: 1, 2
- Cofactor biosynthesis: Riboflavin biosynthesis: 1, 1
- Alternate Carbon, Butanediol Metabolism: 1, 3
- Secondary transporters: 1, 0
- ATP-driven transport: 1, 0
- Pyruvate Met: 1, 0
- Pyruvate metabolism;Glyoxylate metabolism: 1, 0
- FUM transport: 1, 0
- Glycolysis/Gluconeogensis/Butanoate metabolism: 1, 0
- Intracellular demand: 1, 0

Biomass reaction generic_biomass: 0.1364 L-Alanine + 0.1349 L-Arginine + 0.6245 L-Asparagine + 0.2994 L-Aspartate + 60.01 ATP + 0.0674 L-Cysteine + 0.1353 L-Glutamine + 0.3505 L-Glutamate + 0.1827 Glycine + 0.1063 L-Histidine + 0.3566 L-Isoleucine + 0.3405 L-Leucine + 0.5124 L-Lysine + 0.1019 L-Methionine + 0.1823 L-Phenylalanine + 0.1085 L-Proline + 0.3055 L-Serine + 0.2045 L-Threonine + 0.02095 L-Tryptophan + 0.1379 L-Tyrosine + 0.203 L-Valine => 59.81 ADP + biomass + 59.81 H+ + 59.806 Phosphate

Biomass reaction protein aggregate reaction for biomass: 0.1364 L-Alanyl-tRNA(Ala) + 0.1349 L-Arginyl-tRNA(Arg) + 0.6245 L-Asparaginyl-tRNA(Asn) + 0.2994 L-Aspartyl-tRNA(Asp) + 0.0674 L-Cysteinyl-tRNA(Cys) + 0.1 N Formylmethionyl tRNA + 0.1353 L-Glutaminyl-tRNA(Gln) + 0.3505 L-Glutamyl-tRNA(Glu) + 0.1827 Glycyl-tRNA(Gly) + 0.1063 L-Histidyl-tRNA(His) + 0.3566 L-Isoleucyl-tRNA(Ile) + 0.3405 L-Leucyl-tRNA(Leu) + 0.5124 L-Lysine-tRNA (Lys) + 0.1019 L-Methionyl-tRNA (Met) + 0.1823 L-Phenylalanyl-tRNA(Phe) + 0.1085 L-Prolyl-tRNA(Pro) + 0.3055 L-Seryl-tRNA(Ser) + 0.2045 L-Threonyl-tRNA(Thr) + 0.02095 L-Tryptophanyl-tRNA(Trp) + 0.1379 L-Tyrosyl-tRNA(Tyr) + 0.203 L-Valyl-tRNA(Val) => protein